Folate Metabolism in Paenibacillus alvei DSM 29
Subsystem of EMBL GEMs Paenibacillus alvei DSM 29, a genome-scale metabolic model of Paenibacillus alvei DSM 29. It holds 9 reactions and 7 genes.
The model file names no subsystems; reactions are grouped by the subsystem or pathway that their identifiers have in BiGG, VMH, KEGG or MetaCyc, so a group may be only a fragment of its pathway.

reaction | equation | compartment | EC | gene rule | PMID
GCALDD: Glycolaldehyde dehydrogenase | Glycolaldehyde + H2O + NAD+ -> Glycolate + 2 H+ + NADH | cytosol | 1.2.1.21 | - | -
HPPK: 2-amino-4-hydroxy-6-hydroxymethyldihydropteridine diphosphokinase | ATP + 2 Amino 4 hydroxy 6 hydroxymethyl 7 8 dihydropteridine -> AMP + H+ + 2 Amino 4 hydroxy 6 hydroxymethyl 7 8 dihydropteridine diphosphate | cytosol | - | folK | -
FOLD3: Dihydropteroate synthase | 4-Aminobenzoate + 2 Amino 4 hydroxy 6 hydroxymethyl 7 8 dihydropteridine diphosphate -> Dihydropteroate + Diphosphate | cytosol | 2.5.1.15 | folP | -
FTHFD: Formyltetrahydrofolate deformylase | 10-Formyltetrahydrofolate + H2O -> Formate + H+ + 5,6,7,8-Tetrahydrofolate | cytosol | 3.5.1.10 | purU | -
FTHFLi: Formate-tetrahydrofolate ligase | ATP + Formate + 5,6,7,8-Tetrahydrofolate -> 10-Formyltetrahydrofolate + ADP + Phosphate | cytosol | 6.3.4.3 | WP_005543620.1 | -
MTHFC: Methenyltetrahydrofolate cyclohydrolase | H2O + 5,10-Methenyltetrahydrofolate <-> 10-Formyltetrahydrofolate + H+ | cytosol | 3.5.4.9 | WP_005543620.1 or folD | -
GLYCL: Glycine Cleavage System | Glycine + NAD+ + 5,6,7,8-Tetrahydrofolate -> CO2 + 5,10-Methylenetetrahydrofolate + NADH + Ammonium | cytosol | 2.1.2.10 | gcvH | -
MTHFD: Methylenetetrahydrofolate dehydrogenase (NADP) | 5,10-Methylenetetrahydrofolate + NADP+ <-> 5,10-Methenyltetrahydrofolate + NADPH | cytosol | 1.5.1.5 | folD | -
MTHFR3: 5 10 methylenetetrahydrofolatereductase  NADPH | 2 H+ + 5,10-Methylenetetrahydrofolate + NADPH -> 5-Methyltetrahydrofolate + NADP+ | cytosol | 1.5.1.20 | OB446_RS62025 | -

Genes: folP, purU, WP_005543620.1, gcvH, folK, folD, OB446_RS62025